One subsystem of Pseudomonas_SEED_model (SystemsBioinformatics/pub-data), a genome-scale metabolic model of Pseudomonas putida KT2440: 19 reactions and 31 genes.
The model file names no subsystems; reactions are grouped by the subsystem or pathway that their identifiers have in BiGG, VMH, KEGG or MetaCyc, so a group may be only a fragment of its pathway.

1. ATP shikimate 3 phosphotransferase, EC 2.7.1.71
   ATP + Shikimate <-> H+ + ADP + 3-phosphoshikimate  (cytosol_0)
   Genes: PP_5079
   Note: PROTEIN_ASSOCIATION:PP_5079

2. Shikimate NADP plus 3 oxidoreductase, EC 1.1.1.25, 1.1.1.282
   NADP + Shikimate <-> H+ + NADPH + 3-Dehydroshikimate  (cytosol_0)
   Genes: (PP_0074 or PP_3002 or PP_2608) or PP_2406 or PP_3768
   Note: PROTEIN_ASSOCIATION:((PP_0074 or PP_3002 or PP_2608) or PP_2406 or PP_3768)

3. 3 dehydroshikimate hydro lyase, EC 4.2.1.118
   3-Dehydroshikimate -> H2O + Protocatechuate  (cytosol_0)
   Genes: PP_3358
   Note: PROTEIN_ASSOCIATION:PP_3358

4. 5 O 1 Carboxyvinyl 3 phosphoshikimate phosphate lyase chorismate forming, EC 4.2.3.5
   5-O--1-Carboxyvinyl-3-phosphoshikimate -> Phosphate + Chorismate  (cytosol_0)
   Genes: PP_1830
   Note: PROTEIN_ASSOCIATION:PP_1830

5. Chorismate pyruvate lyase amino accepting, EC 4.1.3.27
   L-Glutamine + Chorismate -> H+ + Pyruvate + L-Glutamate + Anthranilate  (cytosol_0)
   Genes: (PP_0420 and PP_0417) or PP_2334
   Note: PROTEIN_ASSOCIATION:((PP_0420 and PP_0417) or PP_2334)

6. N 5 Phospho D ribosylanthranilate pyrophosphate phosphoribosyl transferase, EC 2.4.2.18
   PRPP + Anthranilate -> PPi + H+ + N-5-phosphoribosyl-anthranilate  (cytosol_0)
   Genes: PP_0421
   Note: PROTEIN_ASSOCIATION:PP_0421

7. N 5 Phospho beta D ribosylanthranilate ketol isomerase, EC 5.3.1.24
   N-5-phosphoribosyl-anthranilate <-> 1-(2-carboxyphenylamino)-1-deoxyribulose 5-phosphate  (cytosol_0)
   Genes: PP_1995
   Note: PROTEIN_ASSOCIATION:PP_1995

8. 1 2 Carboxyphenylamino 1 deoxy D ribulose 5 phosphate carboxy lyasecyclizing, EC 4.1.1.48
   H+ + 1-(2-carboxyphenylamino)-1-deoxyribulose 5-phosphate -> H2O + CO2 + Indoleglycerol phosphate  (cytosol_0)
   Genes: PP_0422
   Note: PROTEIN_ASSOCIATION:PP_0422

9. 1S 2R 1 C indol 3 ylglycerol 3 phosphate D glyceraldehyde 3 phosphate lyase, EC 4.1.2.8, 4.2.1.20
   Indoleglycerol phosphate <-> Glyceraldehyde3-phosphate + indol  (cytosol_0)
   Genes: (PP_0083 and PP_0082) or (PP_3322 or PP_2913)
   Note: PROTEIN_ASSOCIATION:((PP_0083 and PP_0082) or (PP_3322 or PP_2913))

10. L serine hydro lyase adding indole L tryptophan forming, EC 4.2.1.122, 4.2.1.20
   L-Serine + indol -> H2O + L-Tryptophan  (cytosol_0)
   Genes: (PP_0083 and PP_0082) or (PP_3322 or PP_2913)
   Note: PROTEIN_ASSOCIATION:((PP_0083 and PP_0082) or (PP_3322 or PP_2913))

11. chorismate pyruvate lyase amino accepting anthranilate forming, EC 4.1.3.27
   NH3 + Chorismate -> H+ + H2O + Pyruvate + Anthranilate  (cytosol_0)
   Genes: (PP_0417 and PP_0420) or PP_2334
   Note: PROTEIN_ASSOCIATION:((PP_0417 and PP_0420) or PP_2334)

12. L arogenate 2 oxoglutarate aminotransferase, EC 2.6.1.57, 2.6.1.78
   Oxaloacetate + Pretyrosine <-> L-Aspartate + Prephenate  (cytosol_0)
   Genes: (PP_1972 or PP_3590) or PP_4481
   Note: PROTEIN_ASSOCIATION:((PP_1972 or PP_3590) or PP_4481)

13. Prephenate NAD plus oxidoreductasedecarboxylating, EC 1.3.1.12
   NAD + Prephenate -> NADH + CO2 + p-hydroxyphenylpyruvate  (cytosol_0)
   Genes: PP_1770
   Note: PROTEIN_ASSOCIATION:PP_1770

14. Prephenate NADP plus oxidoreductasedecarboxylating, EC 1.3.1.13
   NADP + Prephenate -> NADPH + CO2 + p-hydroxyphenylpyruvate  (cytosol_0)
   Genes: PP_1770
   Note: PROTEIN_ASSOCIATION:PP_1770

15. prephenate hydro lyase decarboxylating phenylpyruvate forming, EC 4.2.1.51, 4.2.1.91
   H+ + Prephenate -> H2O + CO2 + Phenylpyruvate  (cytosol_0)
   Genes: PP_1769
   Note: PROTEIN_ASSOCIATION:PP_1769

16. Phosphoenolpyruvate D erythrose 4 phosphate C 1 carboxyvinyltransferase phosphate hydrolysing 2 carboxy 2 oxoethyl forming, EC 2.5.1.54, 4.1.2.15
   H2O + Phosphoenolpyruvate + D-Erythrose4-phosphate -> Phosphate + DAHP  (cytosol_0)
   Genes: (PP_3080 or PP_2324) and unknown gene and PP_1866
   Note: PROTEIN_ASSOCIATION:((PP_3080 or PP_2324) and Unknown and PP_1866)

17. 2 Dehydro 3 deoxy D arabino heptonate 7 phosphate phosphate lyase cyclyzing, EC 4.2.3.4
   DAHP -> Phosphate + 5-Dehydroquinate  (cytosol_0)
   Genes: PP_5078
   Note: PROTEIN_ASSOCIATION:PP_5078

18. 3 Dehydroquinate hydro lyase, EC 4.2.1.10
   5-Dehydroquinate -> H2O + 3-Dehydroshikimate  (cytosol_0)
   Genes: PP_2407 or PP_3003 or PP_0560
   Note: PROTEIN_ASSOCIATION:(PP_2407 or PP_3003 or PP_0560)

19. Quinate pyrroloquinoline quinone 3 oxidoreductase, EC 1.1.5.8, 1.1.99.25
   Quinate + Pyrroloquinoline-quinone -> 5-Dehydroquinate + PQQH2  (cytosol_0)
   Genes: PP_3569
   Note: PROTEIN_ASSOCIATION:PP_3569

Genes: PP_0083, PP_0082, PP_3322, PP_2913, PP_5079, PP_1770, PP_5078, PP_0420, PP_0417, PP_2334, PP_0074, PP_3002, PP_2608, PP_2406, PP_3768, PP_1769, PP_1830, PP_1972, PP_3590, PP_4481, PP_3358, PP_1995, PP_0421, PP_2407, PP_3003, PP_0560, PP_3080, PP_2324, PP_1866, PP_3569, PP_0422

Subsystem: Phenylalanine, tyrosine and tryptophan biosynthesis